A KEGG organism pathway
Organism: Blautia producta DSM 935 (Prokaryotes > Bacteria > Clostridia > Blautia) (part 2 of 6)
Derived from the reference map by orthology, which does not show that the pathway is active here.

[Reaction sequence 12]
(6) Hypoxanthine <=> Xanthine. Hypoxanthine + NAD+ + H2O <=> Xanthine + NADH + H+ (R01768, EC 1.17.1.4). Catalysed by xanthine dehydrogenase molybdenum-binding subunit: xdhA_4 (BLCOC_37360); xanthine dehydrogenase FAD-binding subunit: BLCOC_37350; xanthine dehydrogenase iron-sulfur-binding subunit: cdhC (BLCOC_37340).
(7) Xanthine <=> Urate. Xanthine + NAD+ + H2O <=> Urate + NADH + H+ (R02103, EC 1.17.1.4). Catalysed by xanthine dehydrogenase molybdenum-binding subunit: xdhA_4; xanthine dehydrogenase FAD-binding subunit: BLCOC_37350; xanthine dehydrogenase iron-sulfur-binding subunit: cdhC.

[Reaction sequence 13]
(1) L-Glutamate <=> N-Acetyl-L-glutamate. Acetyl-CoA + L-Glutamate <=> CoA + N-Acetyl-L-glutamate (R00259, EC 2.3.1.1). Catalysed by glutamate N-acetyltransferase / amino-acid N-acetyltransferase: argJ (BLCOC_15350).
(2) N-Acetyl-L-glutamate <=> N-Acetyl-L-glutamate 5-phosphate. ATP + N-Acetyl-L-glutamate <=> ADP + N-Acetyl-L-glutamate 5-phosphate (R02649, EC 2.7.2.8). Catalysed by acetylglutamate kinase: argB (BLCOC_15360).
(3) N-Acetyl-L-glutamate 5-phosphate <=> N-Acetyl-L-glutamate 5-semialdehyde. N-Acetyl-L-glutamate 5-semialdehyde + Orthophosphate + NADP+ <=> N-Acetyl-L-glutamate 5-phosphate + NADPH + H+ (R03443, EC 1.2.1.38). Catalysed by N-acetyl-gamma-glutamyl-phosphate reductase: argC (BLCOC_15340).
(4) N-Acetyl-L-glutamate 5-semialdehyde <=> N-Acetylornithine. N-Acetylornithine + 2-Oxoglutarate <=> N-Acetyl-L-glutamate 5-semialdehyde + L-Glutamate (R02283, EC 2.6.1.11). Catalysed by acetylornithine/N-succinyldiaminopimelate aminotransferase: argD_1 (BLCOC_15370), argD_2 (BLCOC_29880).
(5) N-Acetylornithine <=> L-Ornithine. N-Acetylornithine + L-Glutamate <=> L-Ornithine + N-Acetyl-L-glutamate (R02282, EC 2.3.1.35). Catalysed by glutamate N-acetyltransferase / amino-acid N-acetyltransferase: argJ.

[Reaction sequence 14]
(1) D-Glucuronate <=> D-Fructuronate (R01482, EC 5.3.1.12). Catalysed by glucuronate isomerase: uxaC (BLCOC_21030).
(2) D-Fructuronate <=> D-Mannonate. D-Mannonate + NAD+ <=> D-Fructuronate + NADH + H+ (R02454, EC 1.1.1.57). Catalysed by fructuronate reductase: por (BLCOC_07810).
(3) D-Mannonate <=> 2-Dehydro-3-deoxy-D-gluconate. D-Mannonate <=> 2-Dehydro-3-deoxy-D-gluconate + H2O (R05606, EC 4.2.1.8). Catalysed by mannonate dehydratase: uxuA (BLCOC_07820).
(4) 2-Dehydro-3-deoxy-D-gluconate <=> 2-Dehydro-3-deoxy-6-phospho-D-gluconate. ATP + 2-Dehydro-3-deoxy-D-gluconate <=> ADP + 2-Dehydro-3-deoxy-6-phospho-D-gluconate (R01541, EC 2.7.1.45). Catalysed by 2-dehydro-3-deoxygluconokinase: kdgK_1 (BLCOC_39980), kdgK_2 (BLCOC_39990).
(5) 2-Dehydro-3-deoxy-6-phospho-D-gluconate <=> Pyruvate + D-Glyceraldehyde 3-phosphate. 2-Dehydro-3-deoxy-6-phospho-D-gluconate <=> D-Glyceraldehyde 3-phosphate + Pyruvate (R05605, EC 4.1.2.14). Catalysed by 2-dehydro-3-deoxyphosphogluconate aldolase / (4S)-4-hydroxy-2-oxoglutarate aldolase: eda (BLCOC_40000).

[Reaction sequence 15]
(1) L-Aspartate <=> Iminoaspartate. L-Aspartate + Oxygen <=> Iminoaspartate + Hydrogen peroxide (R00481, EC 1.4.3.16). Catalysed by L-aspartate oxidase: nadB (BLCOC_44740).
(2) Iminoaspartate <=> Quinolinate. Quinolinate + 2 H2O + Orthophosphate <=> Iminoaspartate + Glycerone phosphate (R04292, EC 2.5.1.72). Catalysed by quinolinate synthase: nadA (BLCOC_44750).
(3) Quinolinate <=> Nicotinate D-ribonucleotide. Nicotinate D-ribonucleotide + Diphosphate + CO2 <=> Quinolinate + 5-Phospho-alpha-D-ribose 1-diphosphate (R03348, EC 2.4.2.19). Catalysed by nicotinate-nucleotide pyrophosphorylase (carboxylating): nadC (BLCOC_44730).
(4) Nicotinate D-ribonucleotide <=> Deamino-NAD+. ATP + Nicotinate D-ribonucleotide <=> Diphosphate + Deamino-NAD+ (R03005, EC 2.7.7.18). Catalysed by nicotinate-nucleotide adenylyltransferase: nadD (BLCOC_29500).
(5) Deamino-NAD+ <=> NAD+. ATP + Deamino-NAD+ + L-Glutamine + H2O <=> AMP + Diphosphate + NAD+ + L-Glutamate (R00257, EC 6.3.5.1). Catalysed by NAD+ synthase (glutamine-hydrolysing): nadE_1 (BLCOC_08790).

[Reaction sequence 16]
(1) D-Galacturonate <=> D-Tagaturonate (R01983, EC 5.3.1.12). Catalysed by glucuronate isomerase: uxaC.
(2) D-Tagaturonate <=> D-Altronate. D-Altronate + NAD+ <=> D-Tagaturonate + NADH + H+ (R02555, EC 1.1.1.58). Catalysed by tagaturonate reductase: uxaB (BLCOC_20970).
(3) D-Altronate <=> 2-Dehydro-3-deoxy-D-gluconate. D-Altronate <=> 2-Dehydro-3-deoxy-D-gluconate + H2O (R01540, EC 4.2.1.7). Catalysed by altronate hydrolase: uxaA_1 (BLCOC_20980); altronate dehydratase small subunit: BLCOC_54110; altronate dehydratase large subunit: uxaA_2 (BLCOC_54100).
(4) 2-Dehydro-3-deoxy-D-gluconate <=> 2-Dehydro-3-deoxy-6-phospho-D-gluconate. Reaction R01541 (kdgK_1, kdgK_2), as in step 4 of reaction sequence 14.
(5) 2-Dehydro-3-deoxy-6-phospho-D-gluconate <=> Pyruvate + D-Glyceraldehyde 3-phosphate. Reaction R05605 (eda), as in step 5 of reaction sequence 14.

[Reaction sequence 17]
(1) Tetrahydrofolate <=> 5,10-Methylenetetrahydrofolate. 5,10-Methylenetetrahydrofolate + Glycine + H2O <=> Tetrahydrofolate + L-Serine (R00945, EC 2.1.2.1). Catalysed by glycine hydroxymethyltransferase: glyA_1 (BLCOC_08080), glyA_2 (BLCOC_14360).
(2) 5,10-Methylenetetrahydrofolate <=> 5,10-Methenyltetrahydrofolate. 5,10-Methylenetetrahydrofolate + NADP+ <=> 5,10-Methenyltetrahydrofolate + NADPH (R01220, EC 1.5.1.5). Catalysed by methylenetetrahydrofolate dehydrogenase (NADP+) / methenyltetrahydrofolate cyclohydrolase: folD (BLCOC_33030).
(3) 5,10-Methenyltetrahydrofolate <=> 10-Formyltetrahydrofolate. 5,10-Methenyltetrahydrofolate + H2O <=> 10-Formyltetrahydrofolate + H+ (R01655, EC 3.5.4.9). Catalysed by methylenetetrahydrofolate dehydrogenase (NADP+) / methenyltetrahydrofolate cyclohydrolase: folD; methenyltetrahydrofolate cyclohydrolase: fchA_1 (BLCOC_23020), fchA_2 (BLCOC_33040).
(4) 10-Formyltetrahydrofolate <=> Tetrahydrofolate. Tetrahydrofolate + Formate + ATP <=> ADP + Orthophosphate + 10-Formyltetrahydrofolate (R00943, EC 6.3.4.3). Catalysed by formate--tetrahydrofolate ligase: fhs (BLCOC_46670).

[Reaction sequence 18]
(1) D-Galactose <=> alpha-D-Galactose (R10619, EC 5.1.3.3). Catalysed by aldose 1-epimerase: mro_1 (BLCOC_04220), mro_2 (BLCOC_26470).
(2) alpha-D-Galactose <=> alpha-D-Galactose 1-phosphate. ATP + alpha-D-Galactose <=> ADP + alpha-D-Galactose 1-phosphate (R01092, EC 2.7.1.6). Catalysed by galactokinase: galK_1 (BLCOC_01070), galK_2 (BLCOC_34050), galK_3 (BLCOC_51380).
(3) alpha-D-Galactose 1-phosphate + UDP-glucose <=> UDP-alpha-D-galactose + D-Glucose 1-phosphate. UDP-glucose + alpha-D-Galactose 1-phosphate <=> D-Glucose 1-phosphate + UDP-alpha-D-galactose (R00955, EC 2.7.7.12). Catalysed by UDPglucose--hexose-1-phosphate uridylyltransferase: galT (BLCOC_34040).
(4) UDP-alpha-D-galactose <=> UDP-glucose. UDP-glucose <=> UDP-alpha-D-galactose (R00291, EC 5.1.3.2). Catalysed by UDP-glucose 4-epimerase: lnpD (BLCOC_44390).

[Reaction sequence 19]
(1) 3-Methyl-2-oxobutanoic acid + Acetyl-CoA <=> alpha-Isopropylmalate. alpha-Isopropylmalate + CoA <=> Acetyl-CoA + 3-Methyl-2-oxobutanoic acid + H2O (R01213, EC 2.3.3.13). Catalysed by 2-isopropylmalate synthase: leuA (BLCOC_26410).
(2) alpha-Isopropylmalate => (2R,3S)-3-Isopropylmalate. alpha-Isopropylmalate <=> 2-Isopropylmaleate + H2O (R03968, EC 4.2.1.33). Catalysed by 3-isopropylmalate/(R)-2-methylmalate dehydratase large subunit: dmdA (BLCOC_26310); 3-isopropylmalate/(R)-2-methylmalate dehydratase small subunit: dmdB (BLCOC_26320). Then: (2R,3S)-3-Isopropylmalate <=> 2-Isopropylmaleate + H2O (R04001, EC 4.2.1.33). Catalysed by 3-isopropylmalate/(R)-2-methylmalate dehydratase large subunit: dmdA; 3-isopropylmalate/(R)-2-methylmalate dehydratase small subunit: dmdB.
(3) (2R,3S)-3-Isopropylmalate <=> 4-Methyl-2-oxopentanoate. (2R,3S)-3-Isopropylmalate + NAD+ <=> (2S)-2-Isopropyl-3-oxosuccinate + NADH + H+ (R04426, EC 1.1.1.85). Catalysed by 3-isopropylmalate dehydrogenase: leuB (BLCOC_36190). Then: 4-Methyl-2-oxopentanoate + CO2 <=> (2S)-2-Isopropyl-3-oxosuccinate (R01652). Non-enzymatic.

[Reaction sequence 20]
(1) D-Glucose 1-phosphate <=> dTDP-glucose. dTTP + D-Glucose 1-phosphate <=> Diphosphate + dTDP-glucose (R02328, EC 2.7.7.24). Catalysed by glucose-1-phosphate thymidylyltransferase: rmlA (BLCOC_33370).
(2) dTDP-glucose <=> dTDP-4-oxo-6-deoxy-D-glucose. dTDP-glucose <=> dTDP-4-oxo-6-deoxy-D-glucose + H2O (R06513, EC 4.2.1.46). Catalysed by dTDP-glucose 4,6-dehydratase: rffG_1 (BLCOC_33400).
(3) dTDP-4-oxo-6-deoxy-D-glucose <=> dTDP-4-dehydro-beta-L-rhamnose (R06514, EC 5.1.3.13). Catalysed by dTDP-4-dehydrorhamnose 3,5-epimerase: rfbC (BLCOC_40700).
(4) dTDP-4-dehydro-beta-L-rhamnose <=> dTDP-L-rhamnose. dTDP-L-rhamnose + NADP+ <=> dTDP-4-dehydro-beta-L-rhamnose + NADPH + H+ (R02777, EC 1.1.1.133). Catalysed by dTDP-4-dehydrorhamnose reductase: rmlD (BLCOC_33380).

[Reaction sequence 21]
(1) GMP <=> Guanosine. GMP + H2O <=> Guanosine + Orthophosphate (R01227, EC 3.1.3.5). Catalysed by 5'-nucleotidase / UDP-sugar diphosphatase: BLCOC_48210.
(2) Guanosine <=> Guanine. Guanosine + Orthophosphate <=> Guanine + alpha-D-Ribose 1-phosphate (R02147, EC 2.4.2.1). Catalysed by purine-nucleoside phosphorylase: punA; purine-nucleoside phosphorylase: deoD; purine-nucleoside/S-methyl-5'-thioadenosine phosphorylase / adenosine deaminase: BLCOC_33300.
(3) Guanine <=> Xanthine. Guanine + H2O <=> Xanthine + Ammonia (R01676, EC 3.5.4.3). Catalysed by guanine deaminase: guaD (BLCOC_37370).
(4) Xanthine <=> Urate. Reaction R02103 (xdhA_4, BLCOC_37350, cdhC), as in step 7 of reaction sequence 12.

[Reaction sequence 22]
(1) 5-(2-Hydroxyethyl)-4-methylthiazole <=> 4-Methyl-5-(2-phosphooxyethyl)thiazole. ATP + 5-(2-Hydroxyethyl)-4-methylthiazole <=> ADP + 4-Methyl-5-(2-phosphooxyethyl)thiazole (R04448, EC 2.7.1.50). Catalysed by hydroxyethylthiazole kinase: thiM (BLCOC_25680).
(2) New starting compound: 4-Amino-5-hydroxymethyl-2-methylpyrimidine <=> 4-Amino-2-methyl-5-(phosphooxymethyl)pyrimidine. ATP + 4-Amino-5-hydroxymethyl-2-methylpyrimidine <=> ADP + 4-Amino-2-methyl-5-(phosphooxymethyl)pyrimidine (R03471, EC 2.7.1.49). Catalysed by hydroxymethylpyrimidine/phosphomethylpyrimidine kinase: thiD (BLCOC_25710).
(3) 4-Amino-2-methyl-5-(phosphooxymethyl)pyrimidine <=> 4-Amino-5-hydroxymethyl-2-methylpyrimidine diphosphate. ATP + 4-Amino-2-methyl-5-(phosphooxymethyl)pyrimidine <=> ADP + 4-Amino-5-hydroxymethyl-2-methylpyrimidine diphosphate (R04509, EC 2.7.4.7). Catalysed by hydroxymethylpyrimidine/phosphomethylpyrimidine kinase: thiD.
(4) 4-Amino-5-hydroxymethyl-2-methylpyrimidine diphosphate + 4-Methyl-5-(2-phosphooxyethyl)thiazole <=> Thiamin monophosphate. 4-Amino-5-hydroxymethyl-2-methylpyrimidine diphosphate + 4-Methyl-5-(2-phosphooxyethyl)thiazole <=> Diphosphate + Thiamin monophosphate (R03223, EC 2.5.1.3). Catalysed by thiamine-phosphate pyrophosphorylase: thiE_1 (BLCOC_25690), thiE_2 (BLCOC_51970).

[Reaction sequence 23]
(1) 3-Phospho-D-glycerate <=> 3-Phosphonooxypyruvate. 3-Phospho-D-glycerate + NAD+ <=> 3-Phosphonooxypyruvate + NADH + H+ (R01513, EC 1.1.1.95). Catalysed by D-3-phosphoglycerate dehydrogenase / 2-oxoglutarate reductase: pdxB (BLCOC_36150), BLCOC_53830.
(2) 3-Phosphonooxypyruvate <=> O-Phospho-L-serine. O-Phospho-L-serine + 2-Oxoglutarate <=> 3-Phosphonooxypyruvate + L-Glutamate (R04173, EC 2.6.1.52). Catalysed by phosphoserine aminotransferase: serC (BLCOC_36160).
(3) O-Phospho-L-serine <=> L-Serine. O-Phospho-L-serine + H2O <=> L-Serine + Orthophosphate (R00582, EC 3.1.3.3). Catalysed by phosphoserine phosphatase: serB_2 (BLCOC_19190).

[Reaction sequence 24 (genes listed for only part of it)]
(1) L-Histidine <=> Urocanate. L-Histidine <=> Urocanate + Ammonia (R01168, EC 4.3.1.3). Catalysed by histidine ammonia-lyase: hutH_1 (BLCOC_12520), hutH_2 (BLCOC_22550), hutH_3 (BLCOC_22830), hutH_4 (BLCOC_22900), hutH_5 (BLCOC_41580), hutH_6 (BLCOC_45990).
(2) Urocanate <=> 4-Imidazolone-5-propanoate. 4-Imidazolone-5-propanoate <=> Urocanate + H2O (R02914, EC 4.2.1.49). Catalysed by urocanate hydratase: hutU_1 (BLCOC_22600), hutU_2 (BLCOC_22990), hutU_3 (BLCOC_41610).
(3) 4-Imidazolone-5-propanoate <=> N-Formimino-L-glutamate. 4-Imidazolone-5-propanoate + H2O <=> N-Formimino-L-glutamate (R02288, EC 3.5.2.7). Catalysed by imidazolonepropionase: hutI_3 (BLCOC_23000).
(4) N-Formimino-L-glutamate <=> N-Formyl-L-glutamate. Reaction R02286. No gene is listed for this step.
(5) N-Formyl-L-glutamate <=> L-Glutamate. Reaction R00525. No gene is listed for this step.

[Reaction sequence 25]
(1) L-Glutamate <=> L-Glutamyl 5-phosphate. ATP + L-Glutamate <=> ADP + L-Glutamyl 5-phosphate (R00239, EC 2.7.2.11). Catalysed by glutamate 5-kinase: proB (BLCOC_28050).
(2) L-Glutamyl 5-phosphate <=> L-Glutamate 5-semialdehyde. L-Glutamate 5-semialdehyde + Orthophosphate + NADP+ <=> L-Glutamyl 5-phosphate + NADPH + H+ (R03313, EC 1.2.1.41). Catalysed by glutamate-5-semialdehyde dehydrogenase: proA (BLCOC_44490).
(3) L-Glutamate 5-semialdehyde <=> (S)-1-Pyrroline-5-carboxylate. L-Glutamate 5-semialdehyde <=> (S)-1-Pyrroline-5-carboxylate + H2O (R03314). Non-enzymatic.
(4) (S)-1-Pyrroline-5-carboxylate <=> L-Proline. L-Proline + NADP+ <=> (S)-1-Pyrroline-5-carboxylate + NADPH + H+ (R01251, EC 1.5.1.2). Catalysed by pyrroline-5-carboxylate reductase: proC (BLCOC_21330).

[Reaction sequence 26]
(1) Carbamoyl phosphate + L-Ornithine <=> L-Citrulline. Carbamoyl phosphate + L-Ornithine <=> Orthophosphate + L-Citrulline (R01398, EC 2.1.3.3). Catalysed by ornithine carbamoyltransferase: argF_1 (BLCOC_01680).
(2) L-Citrulline + L-Aspartate <=> N-(L-Arginino)succinate. ATP + L-Citrulline + L-Aspartate <=> AMP + Diphosphate + N-(L-Arginino)succinate (R01954, EC 6.3.4.5). Catalysed by argininosuccinate synthase: argG (BLCOC_15320).
(3) N-(L-Arginino)succinate <=> L-Arginine + Fumarate. N-(L-Arginino)succinate <=> Fumarate + L-Arginine (R01086, EC 4.3.2.1). Catalysed by argininosuccinate lyase: argH_1 (BLCOC_17070), argH_2 (BLCOC_35680).

[Reaction sequence 27 (genes listed for only part of it)]
(1) D-Glucose 1-phosphate <=> UDP-glucose. Reaction R00289. No gene is listed for this step.
(2) UDP-glucose <=> Amylose. Reaction R00292. No gene is listed for this step.
(3) From the substrate of step 1: D-Glucose 1-phosphate <=> ADP-glucose. ATP + D-Glucose 1-phosphate <=> Diphosphate + ADP-glucose (R00948, EC 2.7.7.27). Catalysed by glucose-1-phosphate adenylyltransferase: glgC_1 (BLCOC_05600), glgC_2 (BLCOC_05610).
(4) ADP-glucose <=> Amylose. ADP-glucose + Amylose <=> ADP + Amylose (R02421, EC 2.4.1.21). Catalysed by starch synthase: glgA (BLCOC_36880).
(5) Amylose <=> Starch (R02110, EC 2.4.1.18). Catalysed by 1,4-alpha-glucan branching enzyme: glgB_1 (BLCOC_35980), glgB_2 (BLCOC_51990).

[Reaction sequence 28]
(1) L-Serine <=> O-Acetyl-L-serine. L-Serine + Acetyl-CoA <=> O-Acetyl-L-serine + CoA (R00586, EC 2.3.1.30). Catalysed by serine O-acetyltransferase: cysE (BLCOC_17960).
(2) O-Acetyl-L-serine + Hydrogen sulfide <=> L-Cysteine. O-Acetyl-L-serine + Hydrogen sulfide <=> L-Cysteine + Acetate (R00897, EC 2.5.1.47). Catalysed by cysteine synthase: cysK (BLCOC_21120), cysK1 (BLCOC_50970).

[Reaction sequence 29]
(1) Acetyl-CoA <=> Acetyl phosphate. Acetyl-CoA + Orthophosphate <=> CoA + Acetyl phosphate (R00230, EC 2.3.1.8). Catalysed by phosphate acetyltransferase: eutD (BLCOC_53980); putative phosphotransacetylase: pduL_2 (BLCOC_51490).
(2) Acetyl phosphate <=> Acetate. ATP + Acetate <=> ADP + Acetyl phosphate (R00315, EC 2.7.2.1). Catalysed by acetate kinase: ackA (BLCOC_33930).

[Reaction sequence 30 (genes listed for only part of it)]
(1) Phosphatidate <=> CDP-diacylglycerol. Reaction R01799. No gene is listed for this step.
(2) CDP-diacylglycerol <=> Phosphatidylserine. CDP-diacylglycerol + L-Serine <=> CMP + Phosphatidylserine (R01800, EC 2.7.8.8). Catalysed by CDP-diacylglycerol---serine O-phosphatidyltransferase: BLCOC_38970.
(3) Phosphatidylserine <=> Phosphatidylethanolamine. Phosphatidylserine <=> Phosphatidylethanolamine + CO2 (R02055, EC 4.1.1.65). Catalysed by phosphatidylserine decarboxylase: psd2 (BLCOC_38960).

[Reaction sequence 31 (genes listed for only part of it)]
(1) GTP <=> Formamidopyrimidine nucleoside triphosphate. GTP + H2O <=> Formamidopyrimidine nucleoside triphosphate (R00428, EC 3.5.4.16). Catalysed by GTP cyclohydrolase IA: folE (BLCOC_12310).
(2) Formamidopyrimidine nucleoside triphosphate <=> 2,5-Diaminopyrimidine nucleoside triphosphate. Formamidopyrimidine nucleoside triphosphate + H2O <=> 2,5-Diaminopyrimidine nucleoside triphosphate + Formate (R05046, EC 3.5.4.16). Catalysed by GTP cyclohydrolase IA: folE.
(3) 2,5-Diaminopyrimidine nucleoside triphosphate <=> 2,5-Diamino-6-(5'-triphosphoryl-3',4'-trihydroxy-2'-oxopentyl)-amino-4-oxopyrimidine (R05048, EC 3.5.4.16). Catalysed by GTP cyclohydrolase IA: folE.
(4) 2,5-Diamino-6-(5'-triphosphoryl-3',4'-trihydroxy-2'-oxopentyl)-amino-4-oxopyrimidine <=> 7,8-Dihydroneopterin 3'-triphosphate. 7,8-Dihydroneopterin 3'-triphosphate + H2O <=> 2,5-Diamino-6-(5'-triphosphoryl-3',4'-trihydroxy-2'-oxopentyl)-amino-4-oxopyrimidine (R04639, EC 3.5.4.16). Catalysed by GTP cyclohydrolase IA: folE.
(5) 7,8-Dihydroneopterin 3'-triphosphate <=> Dihydroneopterin phosphate. Reaction R04638. No gene is listed for this step.
(6) Dihydroneopterin phosphate <=> 7,8-Dihydroneopterin. Reaction R04621. No gene is listed for this step.
(7) 7,8-Dihydroneopterin <=> 6-(Hydroxymethyl)-7,8-dihydropterin. 7,8-Dihydroneopterin <=> Glycolaldehyde + 6-(Hydroxymethyl)-7,8-dihydropterin (R03504, EC 4.1.2.25). Catalysed by dihydroneopterin aldolase / 2-amino-4-hydroxy-6-hydroxymethyldihydropteridine diphosphokinase: sulD (BLCOC_12340).
(8) 6-(Hydroxymethyl)-7,8-dihydropterin <=> 6-Hydroxymethyl-7,8-dihydropterin diphosphate. ATP + 6-(Hydroxymethyl)-7,8-dihydropterin <=> AMP + 6-Hydroxymethyl-7,8-dihydropterin diphosphate (R03503, EC 2.7.6.3). Catalysed by dihydroneopterin aldolase / 2-amino-4-hydroxy-6-hydroxymethyldihydropteridine diphosphokinase: sulD.
(9) From the product of step 7: 6-(Hydroxymethyl)-7,8-dihydropterin <=> Dihydropteroate. 6-(Hydroxymethyl)-7,8-dihydropterin + 4-Aminobenzoate <=> Dihydropteroate + H2O (R03066, EC 2.5.1.15). Catalysed by dihydropteroate synthase: folP (BLCOC_12330).
(10) From the product of step 8: 6-Hydroxymethyl-7,8-dihydropterin diphosphate <=> Dihydropteroate. 6-Hydroxymethyl-7,8-dihydropterin diphosphate + 4-Aminobenzoate <=> Diphosphate + Dihydropteroate (R03067, EC 2.5.1.15). Catalysed by dihydropteroate synthase: folP.
(11) Dihydropteroate <=> Dihydrofolate. ATP + Dihydropteroate + L-Glutamate <=> ADP + Orthophosphate + Dihydrofolate (R02237, EC 6.3.2.12, 6.3.2.17). Catalysed by dihydrofolate synthase / folylpolyglutamate synthase: fpgS_1 (BLCOC_09310), fpgS_2 (BLCOC_12300).
(12) Dihydrofolate <=> Tetrahydrofolate. Tetrahydrofolate + NAD+ <=> Dihydrofolate + NADH + H+ (R00936, EC 1.5.1.3). Catalysed by dihydrofolate reductase: dfrD (BLCOC_12230). Alternatively: Tetrahydrofolate + NADP+ <=> Dihydrofolate + NADPH + H+ (R00939, EC 1.5.1.3). Catalysed by dihydrofolate reductase: dfrD.

[Reaction sequence 32 (genes listed for only part of it)]
(1) Uroporphyrinogen III <=> Precorrin 2. 2 S-Adenosyl-L-methionine + Uroporphyrinogen III <=> 2 S-Adenosyl-L-homocysteine + Precorrin 2 (R03194, EC 2.1.1.107). Catalysed by uroporphyrinogen III methyltransferase / synthase: hemC (BLCOC_32720).
(2) Precorrin 2 <=> Sirohydrochlorin. Precorrin 2 + NAD+ <=> Sirohydrochlorin + NADH + H+ (R03947, EC 1.3.1.76). Catalysed by precorrin-2 dehydrogenase: sirC (BLCOC_32730).
(3) Sirohydrochlorin <=> Cobalt-sirohydrochlorin. Reaction R05807. No gene is listed for this step.
(4) Cobalt-sirohydrochlorin <=> Cobalt-factor III. Cobalt-sirohydrochlorin + S-Adenosyl-L-methionine <=> Cobalt-factor III + S-Adenosyl-L-homocysteine (R05808, EC 2.1.1.151). Catalysed by precorrin-2/cobalt-factor-2 C20-methyltransferase: cbiL (BLCOC_32950).
(5) Cobalt-factor III <=> Cobalt-precorrin 4. S-Adenosyl-L-methionine + Cobalt-factor III + Reduced acceptor <=> S-Adenosyl-L-homocysteine + Cobalt-precorrin 4 + Acceptor (R11580, EC 2.1.1.272). Catalysed by precorrin-3B C17-methyltransferase / cobalt-factor III methyltransferase: cbiH (BLCOC_32920).
(6) Cobalt-precorrin 4 <=> Cobalt-precorrin 5A. Cobalt-precorrin 4 + S-Adenosyl-L-methionine <=> Cobalt-precorrin 5A + S-Adenosyl-L-homocysteine (R05810, EC 2.1.1.271). Catalysed by precorrin-4/cobalt-precorrin-4 C11-methyltransferase: cbiF (BLCOC_32940).
(7) Cobalt-precorrin 5A <=> Cobalt-precorrin 5B. Cobalt-precorrin 5A + H2O <=> Cobalt-precorrin 5B + Acetaldehyde (R07772, EC 3.7.1.12). Catalysed by cobalt-precorrin 5A hydrolase: cbiG (BLCOC_32930).
(8) Cobalt-precorrin 5B <=> Cobalt-precorrin 6. Cobalt-precorrin 5B + S-Adenosyl-L-methionine <=> Cobalt-precorrin 6 + S-Adenosyl-L-homocysteine (R07773, EC 2.1.1.195). Catalysed by cobalt-precorrin-5B (C1)-methyltransferase: cbiD (BLCOC_32960).
(9) Cobalt-precorrin 6 <=> Cobalt-dihydro-precorrin 6. Reaction R05812. No gene is listed for this step.
(10) Cobalt-dihydro-precorrin 6 <=> Cobalt-precorrin 7. Cobalt-dihydro-precorrin 6 + S-Adenosyl-L-methionine <=> Cobalt-precorrin 7 + S-Adenosyl-L-homocysteine + CO2 (R07774, EC 2.1.1.196). Catalysed by precorrin-6B C5,15-methyltransferase / cobalt-precorrin-6B C5,C15-methyltransferase: BLCOC_32910.
(11) Cobalt-precorrin 7 <=> Cobalt-precorrin 8. Cobalt-precorrin 7 + S-Adenosyl-L-methionine <=> Cobalt-precorrin 8 + S-Adenosyl-L-homocysteine (R07775, EC 2.1.1.289). Catalysed by precorrin-6B C5,15-methyltransferase / cobalt-precorrin-6B C5,C15-methyltransferase: BLCOC_32910.
(12) Cobalt-precorrin 8 <=> Cobyrinate (R05814, EC 5.4.99.60). Catalysed by precorrin-8X/cobalt-precorrin-8 methylmutase: cbiC (BLCOC_32810).
(13) Cobyrinate <=> Cob(II)yrinate a,c diamide. Cobyrinate + 2 L-Glutamine + 2 ATP + 2 H2O <=> Cob(II)yrinate a,c diamide + 2 L-Glutamate + 2 ADP + 2 Orthophosphate (R05815, EC 6.3.5.11). Catalysed by cobyrinic acid a,c-diamide synthase: cbiA (BLCOC_32900).

[Reaction sequence 33 (genes listed for only part of it)]
(1) 5-Phospho-alpha-D-ribose 1-diphosphate + L-Glutamine <=> 5-Phosphoribosylamine. 5-Phosphoribosylamine + Diphosphate + L-Glutamate <=> L-Glutamine + 5-Phospho-alpha-D-ribose 1-diphosphate + H2O (R01072, EC 2.4.2.14). Catalysed by amidophosphoribosyltransferase: purF_1 (BLCOC_16250), purF_2 (BLCOC_54010).
(2) 5-Phosphoribosylamine <=> 5'-Phosphoribosylglycinamide. ATP + 5-Phosphoribosylamine + Glycine <=> ADP + Orthophosphate + 5'-Phosphoribosylglycinamide (R04144, EC 6.3.4.13). Catalysed by phosphoribosylamine---glycine ligase: purD_1 (BLCOC_21750).
(3) 5'-Phosphoribosylglycinamide <=> 5'-Phosphoribosyl-N-formylglycinamide. 10-Formyltetrahydrofolate + 5'-Phosphoribosylglycinamide <=> Tetrahydrofolate + 5'-Phosphoribosyl-N-formylglycinamide (R04325, EC 2.1.2.2). Catalysed by phosphoribosylglycinamide formyltransferase 1: purN (BLCOC_21740).
(4) 5'-Phosphoribosyl-N-formylglycinamide <=> 2-(Formamido)-N1-(5'-phosphoribosyl)acetamidine. ATP + 5'-Phosphoribosyl-N-formylglycinamide + L-Glutamine + H2O <=> ADP + Orthophosphate + 2-(Formamido)-N1-(5'-phosphoribosyl)acetamidine + L-Glutamate (R04463, EC 6.3.5.3). Catalysed by phosphoribosylformylglycinamidine synthase: purL (BLCOC_16690).
(5) 2-(Formamido)-N1-(5'-phosphoribosyl)acetamidine <=> Aminoimidazole ribotide. ATP + 2-(Formamido)-N1-(5'-phosphoribosyl)acetamidine <=> ADP + Orthophosphate + Aminoimidazole ribotide (R04208, EC 6.3.3.1). Catalysed by phosphoribosylformylglycinamidine cyclo-ligase: purM_1 (BLCOC_21730), purM_2 (BLCOC_44780).
(6) Aminoimidazole ribotide <=> 5-Carboxyamino-1-(5-phospho-D-ribosyl)imidazole. Reaction R07404. No gene is listed for this step.
(7) 5-Carboxyamino-1-(5-phospho-D-ribosyl)imidazole <=> 1-(5-Phospho-D-ribosyl)-5-amino-4-imidazolecarboxylate (R07405, EC 5.4.99.18). Catalysed by 5-(carboxyamino)imidazole ribonucleotide mutase: purE (BLCOC_21720).
(8) 1-(5-Phospho-D-ribosyl)-5-amino-4-imidazolecarboxylate <=> 1-(5'-Phosphoribosyl)-5-amino-4-(N-succinocarboxamide)-imidazole. ATP + 1-(5-Phospho-D-ribosyl)-5-amino-4-imidazolecarboxylate + L-Aspartate <=> ADP + Orthophosphate + 1-(5'-Phosphoribosyl)-5-amino-4-(N-succinocarboxamide)-imidazole (R04591, EC 6.3.2.6). Catalysed by phosphoribosylaminoimidazole-succinocarboxamide synthase: purC (BLCOC_12400).
(9) 1-(5'-Phosphoribosyl)-5-amino-4-(N-succinocarboxamide)-imidazole <=> 1-(5'-Phosphoribosyl)-5-amino-4-imidazolecarboxamide. 1-(5'-Phosphoribosyl)-5-amino-4-(N-succinocarboxamide)-imidazole <=> Fumarate + 1-(5'-Phosphoribosyl)-5-amino-4-imidazolecarboxamide (R04559, EC 4.3.2.2). Catalysed by adenylosuccinate lyase: purB (BLCOC_12410).
(10) 1-(5'-Phosphoribosyl)-5-amino-4-imidazolecarboxamide <=> 1-(5'-Phosphoribosyl)-5-formamido-4-imidazolecarboxamide. 10-Formyltetrahydrofolate + 1-(5'-Phosphoribosyl)-5-amino-4-imidazolecarboxamide <=> Tetrahydrofolate + 1-(5'-Phosphoribosyl)-5-formamido-4-imidazolecarboxamide (R04560, EC 2.1.2.3). Catalysed by phosphoribosylaminoimidazolecarboxamide formyltransferase / IMP cyclohydrolase: purH (BLCOC_16050).
(11) 1-(5'-Phosphoribosyl)-5-formamido-4-imidazolecarboxamide <=> IMP. IMP + H2O <=> 1-(5'-Phosphoribosyl)-5-formamido-4-imidazolecarboxamide (R01127, EC 3.5.4.10). Catalysed by phosphoribosylaminoimidazolecarboxamide formyltransferase / IMP cyclohydrolase: purH.

[Reaction sequence 34 (genes listed for only part of it)]
(1) L-Aspartate <=> 4-Phospho-L-aspartate. Reaction R00480 (lysC, yclM), as in step 1 of reaction sequence 7.
(2) 4-Phospho-L-aspartate <=> L-Aspartate 4-semialdehyde. Reaction R02291 (asd2), as in step 2 of reaction sequence 7.
(3) L-Aspartate 4-semialdehyde <=> (2S,4S)-4-Hydroxy-2,3,4,5-tetrahydrodipicolinate. Reaction R10147 (dapA_1, dapA_2), as in step 3 of reaction sequence 7.
(4) (2S,4S)-4-Hydroxy-2,3,4,5-tetrahydrodipicolinate <=> 2,3,4,5-Tetrahydrodipicolinate. Reaction R04198 (dapB), as in step 4 of reaction sequence 7. Alternatively: Reaction R04199 (dapB), as in step 4 of reaction sequence 7.
(5) 2,3,4,5-Tetrahydrodipicolinate <=> N-Succinyl-2-L-amino-6-oxoheptanedioate. Reaction R04365. No gene is listed for this step.
(6) N-Succinyl-2-L-amino-6-oxoheptanedioate <=> N-Succinyl-LL-2,6-diaminoheptanedioate. N-Succinyl-LL-2,6-diaminoheptanedioate + 2-Oxoglutarate <=> N-Succinyl-2-L-amino-6-oxoheptanedioate + L-Glutamate (R04475, EC 2.6.1.17). Catalysed by acetylornithine/N-succinyldiaminopimelate aminotransferase: argD_1, argD_2.
(7) N-Succinyl-LL-2,6-diaminoheptanedioate <=> LL-2,6-Diaminoheptanedioate. N-Succinyl-LL-2,6-diaminoheptanedioate + H2O <=> Succinate + LL-2,6-Diaminoheptanedioate (R02734, EC 3.5.1.18). Catalysed by succinyl-diaminopimelate desuccinylase: ylmB (BLCOC_02650).
(8) LL-2,6-Diaminoheptanedioate <=> meso-2,6-Diaminoheptanedioate. Reaction R02735 (dapF_1, dapF_2), as in step 6 of reaction sequence 7.
(9) meso-2,6-Diaminoheptanedioate <=> L-Lysine. Reaction R00451 (lysA_1, lysA_2), as in step 7 of reaction sequence 7.

[Reaction sequence 35 (genes listed for only part of it)]
(1) D-Glyceraldehyde 3-phosphate + Pyruvate <=> 1-Deoxy-D-xylulose 5-phosphate. Pyruvate + D-Glyceraldehyde 3-phosphate <=> 1-Deoxy-D-xylulose 5-phosphate + CO2 (R05636, EC 2.2.1.7). Catalysed by 1-deoxy-D-xylulose-5-phosphate synthase: dxs (BLCOC_36950).
(2) 1-Deoxy-D-xylulose 5-phosphate <=> 2-C-Methyl-D-erythritol 4-phosphate. 2-C-Methyl-D-erythritol 4-phosphate + NADP+ <=> 1-Deoxy-D-xylulose 5-phosphate + NADPH + H+ (R05688, EC 1.1.1.267). Catalysed by 1-deoxy-D-xylulose-5-phosphate reductoisomerase: dxr (BLCOC_35090).
(3) 2-C-Methyl-D-erythritol 4-phosphate <=> 4-(Cytidine 5'-diphospho)-2-C-methyl-D-erythritol. 2-C-Methyl-D-erythritol 4-phosphate + CTP <=> 4-(Cytidine 5'-diphospho)-2-C-methyl-D-erythritol + Diphosphate (R05633, EC 2.7.7.60). Catalysed by 2-C-methyl-D-erythritol 4-phosphate cytidylyltransferase: tarI (BLCOC_40520), ispD (BLCOC_43830).
(4) 4-(Cytidine 5'-diphospho)-2-C-methyl-D-erythritol <=> 2-Phospho-4-(cytidine 5'-diphospho)-2-C-methyl-D-erythritol. 4-(Cytidine 5'-diphospho)-2-C-methyl-D-erythritol + ATP <=> 2-Phospho-4-(cytidine 5'-diphospho)-2-C-methyl-D-erythritol + ADP (R05634, EC 2.7.1.148). Catalysed by 4-diphosphocytidyl-2-C-methyl-D-erythritol kinase: ispE (BLCOC_05260).
(5) 2-Phospho-4-(cytidine 5'-diphospho)-2-C-methyl-D-erythritol <=> 2-C-Methyl-D-erythritol 2,4-cyclodiphosphate. 2-Phospho-4-(cytidine 5'-diphospho)-2-C-methyl-D-erythritol <=> 2-C-Methyl-D-erythritol 2,4-cyclodiphosphate + CMP (R05637, EC 4.6.1.12). Catalysed by 2-C-methyl-D-erythritol 2,4-cyclodiphosphate synthase: ispF (BLCOC_17890).
(6) 2-C-Methyl-D-erythritol 2,4-cyclodiphosphate <=> 1-Hydroxy-2-methyl-2-butenyl 4-diphosphate. 2-C-Methyl-D-erythritol 2,4-cyclodiphosphate + 2 Reduced ferredoxin <=> 1-Hydroxy-2-methyl-2-butenyl 4-diphosphate + H2O + 2 Oxidized ferredoxin (R08689, EC 1.17.7.1). Catalysed by (E)-4-hydroxy-3-methylbut-2-enyl-diphosphate synthase: ispG (BLCOC_12270). Alternatively: 1-Hydroxy-2-methyl-2-butenyl 4-diphosphate + H2O + Oxidized flavodoxin <=> 2-C-Methyl-D-erythritol 2,4-cyclodiphosphate + Reduced flavodoxin (R10859, EC 1.17.7.3). Catalysed by (E)-4-hydroxy-3-methylbut-2-enyl-diphosphate synthase: ispG.
(7) 1-Hydroxy-2-methyl-2-butenyl 4-diphosphate <=> Isopentenyl diphosphate. 1-Hydroxy-2-methyl-2-butenyl 4-diphosphate + 2 Reduced ferredoxin + 2 H+ <=> Isopentenyl diphosphate + 2 Oxidized ferredoxin + H2O (R05884, EC 1.17.7.4). Catalysed by 4-hydroxy-3-methylbut-2-en-1-yl diphosphate reductase: ispH (BLCOC_32000).
(8) Isopentenyl diphosphate <=> Dimethylallyl diphosphate. Reaction R01123. No gene is listed for this step.

[Reaction sequence 36 (genes listed for only part of it)]
(1) CO2 <=> CO. CO + H2O + 2 Oxidized ferredoxin <=> CO2 + 2 Reduced ferredoxin + 2 H+ (R07157, EC 1.2.7.4). Catalysed by anaerobic carbon-monoxide dehydrogenase iron sulfur subunit: soeB (BLCOC_14870), ydhY (BLCOC_25520), dmsB (BLCOC_32190); anaerobic carbon-monoxide dehydrogenase catalytic subunit: cooS1_1 (BLCOC_29830), cooS (BLCOC_32200), cooS1_2 (BLCOC_33130).
(2) From the substrate of step 1: CO2 <=> Formate. Reaction R00134 or R12754. No gene is listed for this step.
(3) Formate + Tetrahydrofolate <=> 10-Formyltetrahydrofolate. Reaction R00943 (fhs), as in step 4 of reaction sequence 17.
(4) 10-Formyltetrahydrofolate <=> 5,10-Methenyltetrahydrofolate. Reaction R01655 (folD, fchA_1, fchA_2), as in step 3 of reaction sequence 17.
(5) 5,10-Methenyltetrahydrofolate <=> 5,10-Methylenetetrahydrofolate. Reaction R01220 (folD), as in step 2 of reaction sequence 17.
(6) 5,10-Methylenetetrahydrofolate <=> 5-Methyltetrahydrofolate. 5-Methyltetrahydrofolate + NAD+ <=> 5,10-Methylenetetrahydrofolate + NADH + H+ (R07168, EC 1.5.1.54). Catalysed by methylenetetrahydrofolate reductase (NADH): metF (BLCOC_33150).

This pathway is Metabolic pathways - Blautia producta DSM 935.
KEGG pathway bcoc01100
